One subsystem of AGORA 1.03 Arthrobacter castelli DSM 16402, a genome-scale metabolic model of Arthrobacter castelli DSM 16402: 27 reactions and 24 genes.

- chorismate + L-glutamine → 4-amino-4-deoxychorismate + L-glutamate(1-) in the cytosol. 4-amino-4-deoxychorismate synthase (EC 2.6.1.85), encoded by g.207043.CDS.4375 or g.207043.CDS.4375 or g.207043.CDS.2295.
- 4-amino-4-deoxychorismate → 4-Aminobenzoate + H+ + pyruvate in the cytosol. 4-aminobenzoate synthase (EC 4.1.3.38), encoded by g.207043.CDS.2446.
- 2-Amino-4-hydroxy-6-hydroxymethyl-7,8-dihydropteridine + 4-Aminobenzoate → Dihydropteroate + H2O in the cytosol. dihydropteroate synthase, encoded by g.207043.CDS.4111.
- ATP + Dihydropteroate + L-glutamate(1-) → ADP + 7,8-Dihydrofolate + H+ + phosphate in the cytosol. dihydrofolate synthase (EC 6.3.2.12, 6.3.2.17), encoded by g.207043.CDS.103 and g.207043.CDS.103.
- 7,8-Dihydrofolate + NADP+ ⇌ Folate + NADPH in the cytosol. dihydrofolate reductase, encoded by g.207043.CDS.4454 or g.207043.CDS.1917 or g.207043.CDS.1405 or g.207043.CDS.3462.
- 7,8-Dihydrofolate + H+ + NADPH ⇌ NADP+ + 5,6,7,8-Tetrahydrofolate in the cytosol. Dihydrofolate Reductase (EC 1.5.1.3), encoded by g.207043.CDS.3462 or g.207043.CDS.1917 or g.207043.CDS.1405 or g.207043.CDS.4454.
- ATP + L-glutamate(1-) + 5,6,7,8-Tetrahydrofolate → ADP + H+ + phosphate + Tetrahydrofolyl-[Glu](2) in the cytosol. TetrahydrofolateL-glutamate gamma-ligase (ADP-forming) (EC 6.3.2.17), encoded by g.207043.CDS.103 and g.207043.CDS.103.
- ATP + Formate + 5,6,7,8-Tetrahydrofolate → 10-Formyltetrahydrofolate + ADP + phosphate in the cytosol. Formate-Tetrahydrofolate Ligase, encoded by g.207043.CDS.1869.
- 10-Formyltetrahydrofolate + ATP + 4 L-glutamate(1-) → 10-formyltetrahydrofolate-[Glu](5) + ADP + 3 H2O + H+ + phosphate in the cytosol. Folylpolyglutamate Synthetase (10Fthf), encoded by g.207043.CDS.103 and g.207043.CDS.103.
- 10-Formyltetrahydrofolate + H2O → Formate + H+ + 5,6,7,8-Tetrahydrofolate in the cytosol. formyltetrahydrofolate deformylase (EC 3.5.1.10), encoded by g.207043.CDS.1404 or g.207043.CDS.1979 or g.207043.CDS.2520.
- 5-Formiminotetrahydrofolate + L-glutamate(1-) ⇌ N-Formimidoyl-L-glutamate + H+ + 5,6,7,8-Tetrahydrofolate in the cytosol. Glutamate formiminotransferase (EC 2.1.2.5) @ Glutamate formyltransferase, encoded by g.207043.CDS.549.
- Glycine + NAD+ + 5,6,7,8-Tetrahydrofolate → CO2 + 5,10-Methylenetetrahydrofolate + NADH + Ammonium in the cytosol. Glycine Cleavage System (EC 1.4.4.2, 1.8.1.4, 2.1.2.10), encoded by g.207043.CDS.1473.
- 5-Methyltetrahydrofolate + NADP+ ⇌ 2 H+ + 5,10-Methylenetetrahydrofolate + NADPH in the cytosol. methylenetetrahydrofolate reductase NADPH2, encoded by g.207043.CDS.2317.
- 5,10-Methylenetetrahydrofolate + NADP+ ⇌ 5,10-Methenyltetrahydrofolate + NADPH in the cytosol. Methylenetetrahydrofolate Dehydrogenase (NADP) (EC 1.5.1.5), encoded by g.207043.CDS.1684 and g.207043.CDS.1684.
- 5-formyltetrahydrofolate(2-) + H+ ⇌ H2O + 5,10-Methenyltetrahydrofolate in the cytosol. aminomethyltransferase, encoded by g.207043.CDS.1473.
- 5-Formiminotetrahydrofolate + 2 H+ ⇌ 5,10-Methenyltetrahydrofolate + Ammonium in the cytosol. Formiminotetrahydrofolate Cyclodeaminase (Ec 4.3.1.4), encoded by g.207043.CDS.1489 or g.207043.CDS.1176 or g.207043.CDS.1228.
- H2O + 5,10-Methenyltetrahydrofolate ⇌ 10-Formyltetrahydrofolate + H+ in the cytosol. Methenyltetrahydrofolate Cyclohydrolase (EC 1.5.1.15, 3.5.4.9), encoded by g.207043.CDS.1869 or (g.207043.CDS.1684 and g.207043.CDS.1684).
- 5-Methyltetrahydrofolate + NAD+ ⇌ 2 H+ + 5,10-Methylenetetrahydrofolate + NADH in the cytosol. 5-Methyltetrahydrofolate:NAD+ Oxidoreductase / Ec:1.5.1.20, encoded by g.207043.CDS.2317.
- 2-Amino-4-hydroxy-6-hydroxymethyl-7,8-dihydropteridine diphosphate + 4-Aminobenzoate → Dihydropteroate + Diphosphate in the cytosol. dihydropteroate synthase (EC 2.5.1.15), encoded by g.207043.CDS.4111.
- 7,8-dihydroneopterin 3-triphosphate(4-) + 3 H2O → Dihydroneopterin + 2 H+ + 3 phosphate in the cytosol. alkaline phosphatase (Dihydroneopterin) (EC 3.1.3.1), encoded by unknown gene.
- Dihydroneopterin → 2-Amino-4-hydroxy-6-hydroxymethyl-7,8-dihydropteridine + glycolaldehyde in the cytosol. dihydroneopterin aldolase, encoded by g.207043.CDS.4174.
- 2-Amino-4-hydroxy-6-hydroxymethyl-7,8-dihydropteridine + ATP → 2-Amino-4-hydroxy-6-hydroxymethyl-7,8-dihydropteridine diphosphate + AMP + H+ in the cytosol. 2-amino-4-hydroxy-6-hydroxymethyldihydropteridine diphosphokinase, encoded by g.207043.CDS.4159.
- 5-formyltetrahydrofolate(2-) + ATP → ADP + 5,10-Methenyltetrahydrofolate + phosphate in the cytosol. 5-Formethyltetrahydrofolate Cyclo-Ligase (EC 6.3.3.2), encoded by g.207043.CDS.1757.
- GTP + H2O → Formamidopyrimidine nucleoside triphosphate in the cytosol. GTP 7, 8-8, 9-Dihydrolase (EC 3.5.4.16), encoded by g.207043.CDS.4269.
- Formamidopyrimidine nucleoside triphosphate + H2O → 2,5-Diaminopyrimidine nucleoside triphosphate + Formate + H+ in the cytosol. Formamidopyrimidine Nucleoside Triphosphate 7, 8-8, 9-Dihydrolase (EC 3.5.4.16), encoded by g.207043.CDS.4269.
- 2,5-Diaminopyrimidine nucleoside triphosphate → 2,5-Diamino-6-(5-triphosphoryl-3,4-trihydroxy-2-oxopentyl)- amino-4-oxopyrimidine in the cytosol. GTP 7, 8-8, 9-Dihydrolase (EC 3.5.4.16), encoded by g.207043.CDS.4269.
- 7,8-dihydroneopterin 3-triphosphate(4-) + H2O → 2,5-Diamino-6-(5-triphosphoryl-3,4-trihydroxy-2-oxopentyl)- amino-4-oxopyrimidine in the cytosol. 2-Amino-4-Hydroxy-6- (Erythro-1, 2, 3-Trihydroxypropyl) Dihydropteridine Triphosphate 7, 8-8, 9-Dihydrolase (EC 3.5.4.16), encoded by g.207043.CDS.4269.

Subsystem: Folate metabolism